Fatty acid biosynthesis in Lactobacillus crispatus
Subsystem of Lactobacillus crispatus FB049-03 (Tjmoutinho/Lactobacillus), a genome-scale metabolic model of Lactobacillus crispatus. It holds 18 reactions and 5 genes.
The model file names no subsystems; reactions are grouped by the subsystem or pathway that their identifiers have in BiGG, VMH, KEGG or MetaCyc, so a group may be only a fragment of its pathway.

1. Dodecanoyl-[acyl-carrier protein]:malonyl-CoA C-acyltransferase(decarboxylating, oxoacyl- and enoyl-reducing) (rxn05324_c), EC 1.3.1.9, 2.3.1.86
   NADH + 2 H+ + (2E)-Dodecenoyl-[acp] => NAD + Dodecanoyl-ACP  (cytosol)
   Genes: 883094_._3_._peg_._2175

2. dodecanoyl-[acyl-carrier-protein]:malonyl-[acyl-carrier-protein] C-acyltransferase (decarboxylating) (rxn05345_c), EC 2.3.1.179, 2.3.1.180, 2.3.1.41
   Dodecanoyl-ACP + Malonyl-acyl-carrierprotein- => CO2 + 3-oxotetradecanoyl-acp + ACP  (cytosol)
   Genes: (883094_._3_._peg_._2186 or 883094_._3_._peg_._2187) and 883094_._3_._peg_._2181

3. [Acyl-carrier-protein] acetyltransferase (rxn05458_c)
   CoA + H+ + hexadecanoyl-acp <=> Palmitoyl-CoA + ACP  (cytosol)
   Genes: 883094_._3_._peg_._2184

4. Malonyl-CoA:[acyl-carrier-protein] S-malonyltransferase (rxn05465_c), EC 2.3.1.39, 2.3.1.85, 2.3.1.86
   H+ + Malonyl-CoA + ACP <=> CoA + Malonyl-acyl-carrierprotein-  (cytosol)
   Genes: 883094_._3_._peg_._2184

5. butyryl-[acyl-carrier protein]:malonyl-[acyl-carrier-protein] C-acyltransferase (decarboxylating) (rxn05346_c), EC 2.3.1.179, 2.3.1.180, 2.3.1.41
   Butyryl-ACP + Malonyl-acyl-carrierprotein- => CO2 + 3-Oxohexanoyl-[acp] + ACP  (cytosol)
   Genes: (883094_._3_._peg_._2186 or 883094_._3_._peg_._2187) and 883094_._3_._peg_._2181

6. acetyl-CoA:[acyl-carrier-protein] S-acetyltransferase (rxn05349_c), EC 2.3.1.179, 2.3.1.180, 2.3.1.38
   Acetyl-CoA + ACP <=> CoA + Acetyl-ACP  (cytosol)
   Genes: (883094_._3_._peg_._2186 or 883094_._3_._peg_._2187) and 883094_._3_._peg_._2181

7. Acyl-[acyl-carrier-protein]:malonyl-[acyl-carrier-protein] C-acyltransferase (decarboxylating) (rxn05347_c), EC 2.3.1.179, 2.3.1.180, 2.3.1.41
   Malonyl-acyl-carrierprotein- + Acetyl-ACP => CO2 + Acetoacetyl-ACP + ACP  (cytosol)
   Genes: (883094_._3_._peg_._2186 or 883094_._3_._peg_._2187) and 883094_._3_._peg_._2181

8. hexanoyl-[acyl-carrier protein]:malonyl-[acyl-carrier-protein] C-acyltransferase (decarboxylating) (rxn05350_c), EC 2.3.1.179, 2.3.1.180, 2.3.1.41
   H+ + Hexanoyl-ACP + Malonyl-acyl-carrierprotein- => CO2 + 3-oxooctanoyl-acp + ACP  (cytosol)
   Genes: (883094_._3_._peg_._2186 or 883094_._3_._peg_._2187) and 883094_._3_._peg_._2181

9. Decanoyl-[acyl-carrier protein]:malonyl-[acyl-carrier-protein] C-acyltransferase (decarboxylating) (rxn05348_c), EC 2.3.1.179, 2.3.1.180, 2.3.1.41
   Decanoyl-ACP + Malonyl-acyl-carrierprotein- => CO2 + 3-oxododecanoyl-acp + ACP  (cytosol)
   Genes: (883094_._3_._peg_._2186 or 883094_._3_._peg_._2187) and 883094_._3_._peg_._2181

10. Tetradecanoyl-[acyl-carrier protein]:malonyl-[acyl-carrier-protein] C-acyltransferase (decarboxylating) (rxn05344_c), EC 2.3.1.179, 2.3.1.180, 2.3.1.41
   Myristoyl-ACP + Malonyl-acyl-carrierprotein- => CO2 + 3-oxohexadecanoyl-acp + ACP  (cytosol)
   Genes: (883094_._3_._peg_._2186 or 883094_._3_._peg_._2187) and 883094_._3_._peg_._2181

11. Octanoyl-[acyl-carrier protein]:malonyl-[acyl-carrier-protein] C-acyltransferase (decarboxylating) (rxn05343_c), EC 2.3.1.179, 2.3.1.180, 2.3.1.41
   Octanoyl-ACP + Malonyl-acyl-carrierprotein- => CO2 + 3-oxodecanoyl-acp + ACP  (cytosol)
   Genes: (883094_._3_._peg_._2186 or 883094_._3_._peg_._2187) and 883094_._3_._peg_._2181

12. Decanoyl-[acyl-carrier protein]:malonyl-CoA C-acyltransferase(decarboxylating, oxoacyl- and enoyl-reducing) (rxn05327_c), EC 1.3.1.9, 2.3.1.86
   NADH + 2 H+ + (2E)-Decenoyl-[acp] => NAD + Decanoyl-ACP  (cytosol)
   Genes: 883094_._3_._peg_._2175

13. Butyryl-[acyl-carrier protein]:malonyl-CoA C-acyltransferase(decarboxylating, oxoacyl- and enoyl-reducing) (rxn05322_c), EC 1.3.1.9, 2.3.1.86
   NADH + 2 H+ + But-2-enoyl-[acyl-carrier protein] => NAD + Butyryl-ACP  (cytosol)
   Genes: 883094_._3_._peg_._2175

14. rxn07579 (rxn07579_c), EC 1.3.1.-, 1.3.1.9
   NADH + H+ + (2E)-Octadecenoyl-[acp] <=> NAD + Stearoyl-[acyl-carrier protein]  (cytosol)
   Genes: 883094_._3_._peg_._2175

15. Octanoyl-[acyl-carrier protein]:malonyl-CoA C-acyltransferase(decarboxylating, oxoacyl- and enoyl-reducing) (rxn05325_c), EC 1.3.1.9, 2.3.1.86
   NADH + H+ + (2E)-Octenoyl-[acp] => NAD + Octanoyl-ACP  (cytosol)
   Genes: 883094_._3_._peg_._2175

16. Hexadecanoyl-[acyl-carrier protein]:malonyl-CoA C-acyltransferase(decarboxylating, oxoacyl- and enoyl-reducing) (rxn05328_c), EC 1.3.1.9, 2.3.1.86
   NADH + H+ + (2E)-Hexadecenoyl-[acp] => NAD + hexadecanoyl-acp  (cytosol)
   Genes: 883094_._3_._peg_._2175

17. Tetradecanoyl-[acyl-carrier protein]:malonyl-CoA C-acyltransferase(decarboxylating, oxoacyl- and enoyl-reducing) (rxn05323_c), EC 1.3.1.9, 2.3.1.86
   NADH + 2 H+ + (2E)-Tetradecenoyl-[acp] => NAD + Myristoyl-ACP  (cytosol)
   Genes: 883094_._3_._peg_._2175

18. Hexanoyl-[acyl-carrier protein]:malonyl-CoA C-acyltransferase(decarboxylating, oxoacyl- and enoyl-reducing) (rxn05326_c), EC 1.3.1.9, 2.3.1.86
   NADH + H+ + (2E)-Hexenoyl-[acp] => NAD + Hexanoyl-ACP  (cytosol)
   Genes: 883094_._3_._peg_._2175